Biotin metabolism in Homo sapiens
Subsystem of blankName (saracardoso/Metabolic_Models), a genome-scale metabolic model of Homo sapiens. It holds 14 reactions and 4 genes.

- biocytin + H2O → biotin + lysine in the nucleus. MAR07662 (EC 3.5.1.12), encoded by BTD. Closed in the default model.
- biocytin + H2O → biotin + lysine in the extracellular. MAR07663 (EC 3.5.1.12), encoded by BTD.
- biocytin + H2O → biotin + lysine in the cytosol. MAR07661 (EC 3.5.1.12), encoded by BTD. Closed in the default model.
- ATP + biotin + H+ → biotinyl-5-AMP + PPi in the cytosol. MAR07668 (EC 6.3.4.9, 6.3.4.10, 6.3.4.11, 6.3.4.15), encoded by HLCS. Closed in the default model.
- apoC-lys + biotinyl-5-AMP → AMP + apoC-lys_btn + H+ in the cytosol. MAR07670 (EC 6.3.4.9, 6.3.4.10, 6.3.4.11, 6.3.4.15), encoded by HLCS. Closed in the default model.
- apoC-lys_btn + H2O → MAM00185c + biocytin in the cytosol. MAR07671 (EC 3.4.-.-), no gene assigned. Closed in the default model.
- MAM00185c + lysine → apoC-lys + H+ + H2O in the cytosol. MAR07669, no gene assigned. Closed in the default model.
- apoC-lys_btn + ATP + HCO3- → ADP + carboxybiotin-carboxyl-carrier + H+ + Pi in the cytosol. MAR07672 (EC 6.3.4.14), encoded by ACACB or ACACA. Closed in the default model.
- acetyl-CoA + carboxybiotin-carboxyl-carrier → apoC-lys_btn + malonyl-CoA in the cytosol. MAR07673 (EC 6.4.1.2), encoded by ACACB or ACACA. Closed in the default model.
- lysine + MAM00185m → H+ + H2O + apoC-lys in the mitochondria. Apocarboxylase Formation, Mitochondrial, no gene assigned. Closed in the default model.
- apoC-lys + biotinyl-5-AMP → AMP + H+ + apoC-lys_btn in the mitochondria. Holocarboxylase Synthestase (Biotin Protein Ligase), Mitochondrial (EC 3.5.1.12), encoded by HLCS. Closed in the default model.
- H2O + apoC-lys_btn → MAM00185m + biocytin in the mitochondria. Proteolysis of ApoC-Lys-Biotin, Mitochondrial, no gene assigned. Closed in the default model.
- H2O + biocytin → lysine + biotin in the mitochondria. Biotinidase (Biotin), Mitochondrial (EC 3.5.1.12), encoded by BTD. PMID 12459313, 15059618. Closed in the default model.
- ATP + H+ + biotin → PPi + biotinyl-5-AMP in the mitochondria. Biotin-[Acetyl Coenzyme A-Carboxylase] Ligase, Mitochondrial (EC 6.3.4.15), encoded by HLCS. PMID 12459313, 7842009. Closed in the default model.

Genes: BTD, HLCS, ACACB, ACACA